One subsystem of Solanum_tuberosum_SEED_model (dengxiao01/model_contorl), a genome-scale metabolic model of Solanum tuberosum: 4 reactions and 4 genes.
The model file names no subsystems; reactions are grouped by the subsystem or pathway that their identifiers have in BiGG, VMH, KEGG or MetaCyc, so a group may be only a fragment of its pathway.

1. 2-keto-isovalerate dehydrogenase (lipoamide), EC 1.2.4.4
   CO2 + BCAA-dehydrogenase-2MP-DH-lipoyl → H+ + 3-Methyl-2-oxobutanoate + BCAA-dehydrogenase-lipoyl  (stroma_0)
   Genes: PGSC0003DMT400060275 or PGSC0003DMT400063962

2. 2-keto-isovalerate dehydrogenase (lipoamide), EC 1.2.4.4
   CO2 + BCAA-dehydrogenase-2MP-DH-lipoyl → H+ + 3-Methyl-2-oxobutanoate + BCAA-dehydrogenase-lipoyl  (mitochondria_0)
   Genes: PGSC0003DMT400060275 or PGSC0003DMT400063962

3. RXN-7719, EC 1.8.1.4
   NAD + BCAA-dehydrogenase-DH-lipoyl ⇌ NADH + H+ + BCAA-dehydrogenase-lipoyl  (mitochondria_0)
   Genes: PGSC0003DMT400069840 or PGSC0003DMT400011741

4. dihydrolipoyl transacylase m0, EC 2.3.1.168
   CoA + BCAA-dehydrogenase-2MP-DH-lipoyl → Isobutyryl-CoA + BCAA-dehydrogenase-DH-lipoyl  (mitochondria_0)
   Genes: unknown gene

Genes: PGSC0003DMT400060275, PGSC0003DMT400063962, PGSC0003DMT400069840, PGSC0003DMT400011741

Subsystem: 2-oxoisovalerate decarboxylation to isobutanoyl-CoA